Skeletal Muscle ['T1(81375)'] (ACabbia/tissueModels-distance): Transport, extracellular (part 2 of 4)
Organism: an organism or community that the file does not name
622 reactions and 148 genes.
The model file names no subsystems; reactions are grouped by the subsystem or pathway that their identifiers have in BiGG, VMH, KEGG or MetaCyc, so a group may be only a fragment of its pathway.

143. Y+LAT2 Utilized transport (r1867)
   glycine [cytoplasm] + sodium(1+) [extracellular space] + L-threonine [extracellular space] → glycine [extracellular space] + sodium(1+) [cytoplasm] + L-threonine [cytoplasm]
   Genes: HGNC:11064

144. Y+LAT2 Utilized transport (r1684)
   glycine [extracellular space] + sodium(1+) [extracellular space] + L-threonine [cytoplasm] → glycine [cytoplasm] + sodium(1+) [cytoplasm] + L-threonine [extracellular space]
   Genes: HGNC:11064

145. Y+LAT2 Utilized transport (r1882)
   glycine [cytoplasm] + L-homoserine [extracellular space] + sodium(1+) [extracellular space] → glycine [extracellular space] + L-homoserine [cytoplasm] + sodium(1+) [cytoplasm]
   Genes: HGNC:11064

146. Y+LAT2 Utilized transport (r1912)
   glycine [extracellular space] + L-lysinium(1+) [cytoplasm] + sodium(1+) [extracellular space] → glycine [cytoplasm] + L-lysinium(1+) [extracellular space] + sodium(1+) [cytoplasm]
   Genes: HGNC:11064

147. Y+LAT2 Utilized transport (r1666)
   L-citrulline [cytoplasm] + L-lysinium(1+) [extracellular space] ⇌ L-citrulline [extracellular space] + L-lysinium(1+) [cytoplasm]
   Genes: HGNC:11064

148. Y+LAT2 Utilized transport (r1671)
   L-citrulline [cytoplasm] + L-histidine [extracellular space] ⇌ L-citrulline [extracellular space] + L-histidine [cytoplasm]
   Genes: HGNC:11064

149. Y+LAT2 Utilized transport (r1670)
   L-histidine [cytoplasm] + ornithine [extracellular space] ⇌ L-histidine [extracellular space] + ornithine [cytoplasm]
   Genes: HGNC:11064

150. L-histidine transport via diffusion (extracellular to cytosol) (HIStiDF)
   L-histidine [extracellular space] → L-histidine [cytoplasm]
   Genes: HGNC:14679

151. Y+LAT2 Utilized transport (r1915)
   glycine [extracellular space] + L-histidine [cytoplasm] + sodium(1+) [extracellular space] → glycine [cytoplasm] + L-histidine [extracellular space] + sodium(1+) [cytoplasm]
   Genes: HGNC:11064

152. 4-aminobutyrate reversible transport in via sodium symport (1:2) (ABUTt4_2_r)
   gamma-aminobutyric acid [extracellular space] + 2 sodium(1+) [extracellular space] ⇌ gamma-aminobutyric acid [cytoplasm] + 2 sodium(1+) [cytoplasm]
   Genes: HGNC:11042 or HGNC:11044 or HGNC:11045 or HGNC:11046

153. 4-aminobutyrate reversible transport in via proton symport (ABUTt2r)
   gamma-aminobutyric acid [extracellular space] + H+ [extracellular space] ⇌ gamma-aminobutyric acid [cytoplasm] + H+ [cytoplasm]
   Genes: HGNC:18761

154. GABA transport by BGT (GABABGTtc)
   gamma-aminobutyric acid [extracellular space] + chloride [extracellular space] + sodium(1+) [extracellular space] ⇌ gamma-aminobutyric acid [cytoplasm] + chloride [cytoplasm] + sodium(1+) [cytoplasm]
   Genes: HGNC:11045

155. Na+-K+-Cl- cotransport (NH4+) (NKCC2t)
   2 chloride [extracellular space] + sodium(1+) [extracellular space] + ammonium [extracellular space] ⇌ 2 chloride [cytoplasm] + sodium(1+) [cytoplasm] + ammonium [cytoplasm]
   Genes: HGNC:10910 or HGNC:10911

156. Na+-K+-Cl- cotransport (NKCCt)
   2 chloride [extracellular space] + potassium(1+) [extracellular space] + sodium(1+) [extracellular space] ⇌ 2 chloride [cytoplasm] + potassium(1+) [cytoplasm] + sodium(1+) [cytoplasm]
   Genes: HGNC:10910 or HGNC:10911

157. D-aspartate transport via Na, H symport and K antiport (ASPDt6)
   D-aspartate(1-) [extracellular space] + H+ [extracellular space] + potassium(1+) [cytoplasm] + 3 sodium(1+) [extracellular space] → D-aspartate(1-) [cytoplasm] + H+ [cytoplasm] + potassium(1+) [extracellular space] + 3 sodium(1+) [cytoplasm]
   Genes: HGNC:10939 or HGNC:10940 or HGNC:10941 or HGNC:10944 or HGNC:10945

158. D-aspartate transport, extracellular (ASPDTDe)
   D-aspartate(1-) [cytoplasm] ⇌ D-aspartate(1-) [extracellular space]

159. Na+/K+ exchanging ATPase (NaKt), EC 3.6.3.9
   ATP(4-) [cytoplasm] + H2O [cytoplasm] + potassium(1+) [extracellular space] + sodium(1+) [cytoplasm] → ADP(3-) [cytoplasm] + H+ [cytoplasm] + potassium(1+) [cytoplasm] + sodium(1+) [extracellular space] + phosphate [cytoplasm]
   Genes: (HGNC:14073 and HGNC:804) or (HGNC:14073 and HGNC:808) or (HGNC:799 and HGNC:804) or (HGNC:799 and HGNC:805) or (HGNC:799 and HGNC:806) or (HGNC:799 and HGNC:808) or (HGNC:800 and HGNC:804) or (HGNC:800 and HGNC:805) or (HGNC:800 and HGNC:808) or (HGNC:801 and HGNC:804) or (HGNC:801 and HGNC:805)

160. L-aspartate transport via Na, H symport and K antiport (ASPt6)
   L-aspartate(1-) [extracellular space] + H+ [extracellular space] + potassium(1+) [cytoplasm] + 3 sodium(1+) [extracellular space] → L-aspartate(1-) [cytoplasm] + H+ [cytoplasm] + potassium(1+) [extracellular space] + 3 sodium(1+) [cytoplasm]
   Genes: HGNC:10939 or HGNC:10940 or HGNC:10941 or HGNC:10944 or HGNC:10945

161. Na+/Ca2+-K+ exchange (NCKt)
   calcium(2+) [extracellular space] + potassium(1+) [extracellular space] + 4 sodium(1+) [cytoplasm] ⇌ calcium(2+) [cytoplasm] + potassium(1+) [cytoplasm] + 4 sodium(1+) [extracellular space]
   Genes: HGNC:10975 or HGNC:10976 or HGNC:10977 or HGNC:10978

162. Ca ATPase (CAATPS)
   ATP(4-) [cytoplasm] + calcium(2+) [cytoplasm] + H2O [cytoplasm] → ADP(3-) [cytoplasm] + calcium(2+) [extracellular space] + H+ [extracellular space] + phosphate [cytoplasm]
   Genes: HGNC:814 or HGNC:815 or HGNC:816 or HGNC:817

163. Glutamate transport via Na, H symport and K antiport (GLUt6)
   L-glutamate(1-) [extracellular space] + H+ [extracellular space] + potassium(1+) [cytoplasm] + 3 sodium(1+) [extracellular space] → L-glutamate(1-) [cytoplasm] + H+ [cytoplasm] + potassium(1+) [extracellular space] + 3 sodium(1+) [cytoplasm]
   Genes: HGNC:10939 or HGNC:10940 or HGNC:10941 or HGNC:10944 or HGNC:10945

164. L-cystine/L-glutamate exchanger (CYSTGLUex)
   L-cystine [extracellular space] + L-glutamate(1-) [cytoplasm] → L-cystine [cytoplasm] + L-glutamate(1-) [extracellular space]
   Genes: HGNC:11026 and HGNC:11059

165. glutamate intake by system ASCT-1 transporter (GLUPROASCT1)
   L-glutamate(1-) [extracellular space] + sodium(1+) [extracellular space] + L-proline [cytoplasm] → L-glutamate(1-) [cytoplasm] + sodium(1+) [cytoplasm] + L-proline [extracellular space]
   Genes: HGNC:10942

166. L-glutamate secretion via secretory vesicle (ATP driven) (GLUVESSEC), EC 3.6.3.21
   ATP(4-) [cytoplasm] + L-glutamate(1-) [cytoplasm] + H2O [cytoplasm] → ADP(3-) [cytoplasm] + L-glutamate(1-) [extracellular space] + H+ [cytoplasm] + phosphate [cytoplasm]
   Genes: HGNC:16703 or HGNC:16704 or HGNC:20151

167. Orotate-Glutamate Antiport (OROTGLUt)
   L-glutamate(1-) [cytoplasm] + orotate [extracellular space] ⇌ L-glutamate(1-) [extracellular space] + orotate [cytoplasm]
   Genes: HGNC:10971

168. Postulated transport reaction (r0839)
   orotate [extracellular space] ⇌ orotate [cytoplasm]

169. L-ascorbate transport via proton symport (ASCBt4)
   L-ascorbate [extracellular space] + sodium(1+) [extracellular space] ⇌ L-ascorbate [cytoplasm] + sodium(1+) [cytoplasm]
   Genes: HGNC:10973 or HGNC:10974

170. L-ascorbate transport via facilitated diffusion (ASCBt)
   L-ascorbate [extracellular space] ⇌ L-ascorbate [cytoplasm]

171. citrate transport via sodium symport (CITt4_2)
   citrate(3-) [extracellular space] + 2 sodium(1+) [extracellular space] ⇌ citrate(3-) [cytoplasm] + 2 sodium(1+) [cytoplasm]
   Genes: HGNC:10917

172. Active transport (r1088)
   citrate(3-) [extracellular space] + H+ [extracellular space] ⇌ citrate(3-) [cytoplasm] + H+ [cytoplasm]

173. citrate transport via sodium symport (CITt4_4)
   citrate(3-) [extracellular space] + 4 sodium(1+) [extracellular space] ⇌ citrate(3-) [cytoplasm] + 4 sodium(1+) [cytoplasm]
   Genes: HGNC:23089

174. Creatine transport (sodium symport) (2:1) (CREATt4_2_r)
   creatine [extracellular space] + 2 sodium(1+) [extracellular space] ⇌ creatine [cytoplasm] + 2 sodium(1+) [cytoplasm]
   Genes: HGNC:11055

175. Neurotransmitter:Sodium Symporter (NSS) TCDB:2.A.22.3.4 (r0942)
   creatine [cytoplasm] ⇌ creatine [extracellular space]
   Genes: HGNC:11055

176. fatty acid electroneutral transport (FATP1t)
   palmitate [cytoplasm] + sodium(1+) [cytoplasm] ⇌ palmitate [extracellular space] + sodium(1+) [extracellular space]
   Genes: HGNC:10995 or HGNC:10997 or HGNC:10998

177. L-carnitine inward transport by Na+ symport (CRNtuNa)
   (R)-carnitine [extracellular space] + sodium(1+) [extracellular space] → (R)-carnitine [cytoplasm] + sodium(1+) [cytoplasm]
   Genes: HGNC:10969

178. L-carnitine reversible transport (CRNt)
   (R)-carnitine [extracellular space] ⇌ (R)-carnitine [cytoplasm]
   Genes: HGNC:10969

179. fatty acid electroneutral transport (FATP2t)
   sodium(1+) [cytoplasm] + oleate [cytoplasm] ⇌ sodium(1+) [extracellular space] + oleate [extracellular space]
   Genes: HGNC:10995

180. fatty acid electroneutral transport (FATP3t)
   sodium(1+) [cytoplasm] + stearate [cytoplasm] ⇌ sodium(1+) [extracellular space] + stearate [extracellular space]
   Genes: HGNC:10995

181. fatty acid electroneutral transport (FATP4t)
   arachidate [cytoplasm] + sodium(1+) [cytoplasm] ⇌ arachidate [extracellular space] + sodium(1+) [extracellular space]
   Genes: HGNC:10999

182. arachidate transport by FAT (ARACHt)
   arachidate [extracellular space] → arachidate [cytoplasm]

183. fatty acid electroneutral transport (FATP5t)
   arachidonate [cytoplasm] + sodium(1+) [cytoplasm] ⇌ arachidonate [extracellular space] + sodium(1+) [extracellular space]
   Genes: HGNC:10999

184. fatty acid transport via diffusion (ARACHDt2)
   arachidonate [extracellular space] ⇌ arachidonate [cytoplasm]
   Genes: HGNC:10999

185. arachidonate (n-C18:1) transport by FATP (ARACHDFATPtc)
   arachidonate [extracellular space] + ATP(4-) [cytoplasm] + coenzyme A(4-) [cytoplasm] → AMP(2-) [cytoplasm] + arachidonoyl-CoA(4-) [cytoplasm] + diphosphate(3-) [cytoplasm]
   Genes: HGNC:10995 or HGNC:10998

186. fatty acid electroneutral transport (FATP6t)
   all-cis-docosa-7,10,13,16-tetraenoic acid [cytoplasm] + sodium(1+) [cytoplasm] ⇌ all-cis-docosa-7,10,13,16-tetraenoic acid [extracellular space] + sodium(1+) [extracellular space]
   Genes: HGNC:10996 or HGNC:10999

187. fatty acid transport via diffusion (ADRNt)
   all-cis-docosa-7,10,13,16-tetraenoic acid [extracellular space] ⇌ all-cis-docosa-7,10,13,16-tetraenoic acid [cytoplasm]

188. fatty acid electroneutral transport (FATP7t)
   (4Z,7Z,10Z,13Z,16Z,19Z)-docosahexaenoate [cytoplasm] + sodium(1+) [cytoplasm] ⇌ (4Z,7Z,10Z,13Z,16Z,19Z)-docosahexaenoate [extracellular space] + sodium(1+) [extracellular space]
   Genes: HGNC:10996 or HGNC:10999

189. fatty acid transport via diffusion (CRVNCtr)
   (4Z,7Z,10Z,13Z,16Z,19Z)-docosahexaenoate [extracellular space] ⇌ (4Z,7Z,10Z,13Z,16Z,19Z)-docosahexaenoate [cytoplasm]

190. fatty acid electroneutral transport (FATP8t)
   lignocerate [cytoplasm] + sodium(1+) [cytoplasm] ⇌ lignocerate [extracellular space] + sodium(1+) [extracellular space]
   Genes: HGNC:10996 or HGNC:10999

191. lignocerate transport by FATP (LGNCFATPtc)
   ATP(4-) [cytoplasm] + coenzyme A(4-) [cytoplasm] + lignocerate [extracellular space] → AMP(2-) [cytoplasm] + diphosphate(3-) [cytoplasm] + tetracosanoyl-CoA(4-) [cytoplasm]
   Genes: HGNC:10995 or HGNC:10996

192. fatty acid electroneutral transport (FATP9t)
   sodium(1+) [cytoplasm] + (15Z)-tetracosenoate [cytoplasm] ⇌ sodium(1+) [extracellular space] + (15Z)-tetracosenoate [extracellular space]
   Genes: HGNC:10996 or HGNC:10999

193. glucose transport via sodium symport (GLCt4)
   D-glucopyranose [extracellular space] + sodium(1+) [extracellular space] ⇌ D-glucopyranose [cytoplasm] + sodium(1+) [cytoplasm]
   Genes: HGNC:11037 or HGNC:11038 or HGNC:22146 or HGNC:23091 or HGNC:23155 or HGNC:28750

194. D-glucose transport in via proton symport (GLCt2_2)
   D-glucopyranose [extracellular space] + 2 H+ [extracellular space] ⇌ D-glucopyranose [cytoplasm] + 2 H+ [cytoplasm]
   Genes: HGNC:11036

195. inositol transport via sodium symport (INSTt4)
   myo-inositol [extracellular space] + sodium(1+) [extracellular space] ⇌ myo-inositol [cytoplasm] + sodium(1+) [cytoplasm]
   Genes: HGNC:11038

196. inositol transport via sodium symport (INSTt4_2)
   myo-inositol [extracellular space] + 2 sodium(1+) [extracellular space] ⇌ myo-inositol [cytoplasm] + 2 sodium(1+) [cytoplasm]
   Genes: HGNC:23091

197. D-mannose transport via sodium cotransport (MANt4)
   D-mannose [extracellular space] + sodium(1+) [extracellular space] ⇌ D-mannose [cytoplasm] + sodium(1+) [cytoplasm]
   Genes: HGNC:22146 or HGNC:23155

198. mannose transport (uniport) (MANt1r)
   D-mannose [extracellular space] ⇌ D-mannose [cytoplasm]
   Genes: HGNC:11005 or HGNC:11006 or HGNC:11007

199. sodium/ammonium proton antiporter (NAt5)
   sodium(1+) [cytoplasm] + ammonium [extracellular space] ⇌ sodium(1+) [extracellular space] + ammonium [cytoplasm]
   Genes: HGNC:11071 or HGNC:11072 or HGNC:11073

200. Norepinephrine reversible transport in via sodium symport (1:2) (NRPPHRt4_2_r)
   2 sodium(1+) [extracellular space] + noradrenaline [extracellular space] ⇌ 2 sodium(1+) [cytoplasm] + noradrenaline [cytoplasm]
   Genes: HGNC:11048 or HGNC:11049

201. sulfate transport via sodium symport (SO4t4_2)
   2 sodium(1+) [extracellular space] + sulfate [extracellular space] ⇌ 2 sodium(1+) [cytoplasm] + sulfate [cytoplasm]
   Genes: HGNC:15827

202. Seratonin reversible transport in via sodium symport/potassium antiport (1:2) (SRTNt6_2_r)
   2 potassium(1+) [cytoplasm] + 2 sodium(1+) [extracellular space] + serotonin(1+) [extracellular space] ⇌ 2 potassium(1+) [extracellular space] + 2 sodium(1+) [cytoplasm] + serotonin(1+) [cytoplasm]
   Genes: HGNC:11050

203. succinate transport via sodium symport (SUCCt4_2)
   2 sodium(1+) [extracellular space] + succinate(2-) [extracellular space] ⇌ 2 sodium(1+) [cytoplasm] + succinate(2-) [cytoplasm]
   Genes: HGNC:10917

204. taurine transport (sodium symport) (2:1) (TAURt4_2_r)
   2 sodium(1+) [extracellular space] + taurine [extracellular space] ⇌ 2 sodium(1+) [cytoplasm] + taurine [cytoplasm]
   Genes: HGNC:11052

205. Active transport (r0974)
   sodium(1+) [extracellular space] + pantothenic acid [extracellular space] ⇌ sodium(1+) [cytoplasm] + pantothenic acid [cytoplasm]

206. bicarbonate transport (Na/HCO3 cotransport) (HCO3_NAt)
   hydrogencarbonate [extracellular space] + sodium(1+) [extracellular space] ⇌ hydrogencarbonate [cytoplasm] + sodium(1+) [cytoplasm]
   Genes: HGNC:11033

207. bilirubin beta-diglucuronide transport via bicarbonate countertransport (BILDGLCURt)
   bis(beta-glucosyluronate)bilirubin [extracellular space] + hydrogencarbonate [cytoplasm] ⇌ bis(beta-glucosyluronate)bilirubin [cytoplasm] + hydrogencarbonate [extracellular space]
   Genes: HGNC:10959

208. bilirubin beta-diglucuronide transport MDR (BILDGLCURte)
   ATP(4-) [cytoplasm] + bis(beta-glucosyluronate)bilirubin [cytoplasm] + H2O [cytoplasm] → ADP(3-) [cytoplasm] + bis(beta-glucosyluronate)bilirubin [extracellular space] + H+ [cytoplasm] + phosphate [cytoplasm]
   Genes: HGNC:51 or HGNC:53 or HGNC:54

209. Organic anion transporter 5 Utilized transport (r2344)
   bis(beta-glucosyluronate)bilirubin [extracellular space] ⇌ bis(beta-glucosyluronate)bilirubin [cytoplasm]
   Genes: HGNC:18057

210. bilirubin monoglucuronide transport via bicarbonate countertransport (BILGLCURt)
   mono(glucosyluronic acid)bilirubin(2-) [extracellular space] + hydrogencarbonate [cytoplasm] ⇌ mono(glucosyluronic acid)bilirubin(2-) [cytoplasm] + hydrogencarbonate [extracellular space]
   Genes: HGNC:10959 or HGNC:10961

211. bilirubin monoglucuronide transport MDR (BILGLCURte)
   ATP(4-) [cytoplasm] + mono(glucosyluronic acid)bilirubin(2-) [cytoplasm] + H2O [cytoplasm] → ADP(3-) [cytoplasm] + mono(glucosyluronic acid)bilirubin(2-) [extracellular space] + H+ [cytoplasm] + phosphate [cytoplasm]
   Genes: HGNC:51

212. Organic anion transporter 5 Utilized transport (r2353)
   mono(glucosyluronic acid)bilirubin(2-) [extracellular space] ⇌ mono(glucosyluronic acid)bilirubin(2-) [cytoplasm]
   Genes: HGNC:18057

213. bilirubin transport via bicarbonate countertransport (BILIRUBt2)
   bilirubin(2-) [extracellular space] + hydrogencarbonate [cytoplasm] ⇌ bilirubin(2-) [cytoplasm] + hydrogencarbonate [extracellular space]
   Genes: HGNC:10959

214. estradiol glucuronide transport via bicarbonate countertransport (ESTRADIOLGLCt)
   17beta-estradiol 3-glucosiduronic acid [extracellular space] + hydrogencarbonate [cytoplasm] ⇌ 17beta-estradiol 3-glucosiduronic acid [cytoplasm] + hydrogencarbonate [extracellular space]
   Genes: HGNC:10953 or HGNC:10956 or HGNC:10959 or HGNC:10961 or HGNC:13819

215. estrone 3-sulfate transport via bicarbonate countertransport (ESTRONESt)
   estrone 3-sulfate(1-) [extracellular space] + hydrogencarbonate [cytoplasm] ⇌ estrone 3-sulfate(1-) [cytoplasm] + hydrogencarbonate [extracellular space]
   Genes: HGNC:10952 or HGNC:10953 or HGNC:10956 or HGNC:10959 or HGNC:10961 or HGNC:10962 or HGNC:13819

216. Organic anion transporter 5 Utilized transport (r2342)
   estrone 3-sulfate(1-) [extracellular space] ⇌ estrone 3-sulfate(1-) [cytoplasm]
   Genes: HGNC:18057

217. glycocholate transport via bicarbonate countertransport (GCHOLAt)
   glycocholate [extracellular space] + hydrogencarbonate [cytoplasm] ⇌ glycocholate [cytoplasm] + hydrogencarbonate [extracellular space]
   Genes: HGNC:10956 or HGNC:10959 or HGNC:10961

218. bile acid intracellular transport (GCHOLAte)
   glycocholate [extracellular space] ⇌ glycocholate [cytoplasm]

219. leukotriene C4 transport via bicarbonate countertransport (LEUKTRC4t)
   hydrogencarbonate [cytoplasm] + leukotriene C4(2-) [extracellular space] ⇌ hydrogencarbonate [extracellular space] + leukotriene C4(2-) [cytoplasm]
   Genes: HGNC:10959 or HGNC:10961

220. taurocholate transport via bicarbonate countertransport (TCHOLAt)
   hydrogencarbonate [cytoplasm] + taurocholate [extracellular space] ⇌ hydrogencarbonate [extracellular space] + taurocholate [cytoplasm]
   Genes: HGNC:10953 or HGNC:10956 or HGNC:10959 or HGNC:10961

221. Resistance-Nodulation-Cell Division (RND) TCDB:2.A.60.1.14 (r2187)
   taurolithocholic acid sulfate(2-) [extracellular space] + glutathionyl-leuc4 [cytoplasm] + hydrogencarbonate [cytoplasm] ⇌ taurolithocholic acid sulfate(2-) [cytoplasm] + glutathionyl-leuc4 [extracellular space] + hydrogencarbonate [extracellular space]
   Genes: HGNC:10956

222. Resistance-Nodulation-Cell Division (RND) TCDB:2.A.60.1.14 (r2189)
   taurolithocholic acid sulfate(2-) [extracellular space] + S-glutathionyl-ethacrynic-acid [cytoplasm] + hydrogencarbonate [cytoplasm] ⇌ taurolithocholic acid sulfate(2-) [cytoplasm] + S-glutathionyl-ethacrynic-acid [extracellular space] + hydrogencarbonate [extracellular space]
   Genes: HGNC:10956

223. Resistance-Nodulation-Cell Division (RND) TCDB:2.A.60.1.14 (r2484)
   S-glutathionyl-ethacrynic-acid [extracellular space] + hydrogencarbonate [extracellular space] + histaminium [cytoplasm] ⇌ S-glutathionyl-ethacrynic-acid [cytoplasm] + hydrogencarbonate [cytoplasm] + histaminium [extracellular space]
   Genes: HGNC:10956

224. ATP-binding Cassette (ABC) TCDB:3.A.1.208.15 (r1533)
   S-glutathionyl-ethacrynic-acid [cytoplasm] + ATP(4-) [cytoplasm] + H2O [cytoplasm] → S-glutathionyl-ethacrynic-acid [extracellular space] + ADP(3-) [cytoplasm] + H+ [cytoplasm] + phosphate [cytoplasm]
   Genes: HGNC:56

225. Resistance-Nodulation-Cell Division (RND) TCDB:2.A.60.1.14 (r2496)
   S-glutathionyl-ethacrynic-acid [extracellular space] + dopaminium(1+) [cytoplasm] + hydrogencarbonate [extracellular space] ⇌ S-glutathionyl-ethacrynic-acid [cytoplasm] + dopaminium(1+) [extracellular space] + hydrogencarbonate [cytoplasm]
   Genes: HGNC:10956

226. Dopamine uniport (DOPAtu)
   dopaminium(1+) [extracellular space] ⇌ dopaminium(1+) [cytoplasm]
   Genes: HGNC:10966 or HGNC:10967 or HGNC:10969

227. Resistance-Nodulation-Cell Division (RND) TCDB:2.A.60.1.14 (r2312)
   dopaminium(1+) [extracellular space] + glutathionate(1-) [cytoplasm] + hydrogencarbonate [cytoplasm] ⇌ dopaminium(1+) [cytoplasm] + glutathionate(1-) [extracellular space] + hydrogencarbonate [extracellular space]
   Genes: HGNC:10956

228. Resistance-Nodulation-Cell Division (RND) TCDB:2.A.60.1.14 (r2494)
   glutathionyl-leuc4 [extracellular space] + dopaminium(1+) [cytoplasm] + hydrogencarbonate [extracellular space] ⇌ glutathionyl-leuc4 [cytoplasm] + dopaminium(1+) [extracellular space] + hydrogencarbonate [cytoplasm]
   Genes: HGNC:10956

229. ATP-binding Cassette (ABC) TCDB:3.A.1.208.15 (r1531)
   glutathionyl-leuc4 [cytoplasm] + ATP(4-) [cytoplasm] + H2O [cytoplasm] → glutathionyl-leuc4 [extracellular space] + ADP(3-) [cytoplasm] + H+ [cytoplasm] + phosphate [cytoplasm]
   Genes: HGNC:56

230. Resistance-Nodulation-Cell Division (RND) TCDB:2.A.60.1.5 (r2242)
   glutathionyl-leuc4 [cytoplasm] + hydrogencarbonate [cytoplasm] + leukotriene A4(1-) [extracellular space] ⇌ glutathionyl-leuc4 [extracellular space] + hydrogencarbonate [extracellular space] + leukotriene A4(1-) [cytoplasm]
   Genes: HGNC:10959

231. Resistance-Nodulation-Cell Division (RND) TCDB:2.A.60.1.5 (r2245)
   glutathionyl-leuc4 [cytoplasm] + hydrogencarbonate [cytoplasm] + leukotriene B4(1-) [extracellular space] ⇌ glutathionyl-leuc4 [extracellular space] + hydrogencarbonate [extracellular space] + leukotriene B4(1-) [cytoplasm]
   Genes: HGNC:10959

232. Resistance-Nodulation-Cell Division (RND) TCDB:2.A.60.1.14 (r2482)
   glutathionyl-leuc4 [extracellular space] + hydrogencarbonate [extracellular space] + histaminium [cytoplasm] ⇌ glutathionyl-leuc4 [cytoplasm] + hydrogencarbonate [cytoplasm] + histaminium [extracellular space]
   Genes: HGNC:10956

233. Resistance-Nodulation-Cell Division (RND) TCDB:2.A.60.1.5 (r2198)
   glutathionate(1-) [cytoplasm] + hydrogencarbonate [cytoplasm] + leukotriene C4(2-) [extracellular space] ⇌ glutathionate(1-) [extracellular space] + hydrogencarbonate [extracellular space] + leukotriene C4(2-) [cytoplasm]
   Genes: HGNC:10959

234. Resistance-Nodulation-Cell Division (RND) TCDB:2.A.60.1.14 (r2308)
   glutathionate(1-) [cytoplasm] + hydrogencarbonate [cytoplasm] + histaminium [extracellular space] ⇌ glutathionate(1-) [extracellular space] + hydrogencarbonate [extracellular space] + histaminium [cytoplasm]
   Genes: HGNC:10956

235. Resistance-Nodulation-Cell Division (RND) TCDB:2.A.60.1.14 (r2483)
   S-(2,4-dinitrophenyl)glutathione [extracellular space] + hydrogencarbonate [extracellular space] + histaminium [cytoplasm] ⇌ S-(2,4-dinitrophenyl)glutathione [cytoplasm] + hydrogencarbonate [cytoplasm] + histaminium [extracellular space]
   Genes: HGNC:10956

236. ATP-binding Cassette (ABC) TCDB:3.A.1.208.15 (r1532)
   S-(2,4-dinitrophenyl)glutathione [cytoplasm] + ATP(4-) [cytoplasm] + H2O [cytoplasm] → S-(2,4-dinitrophenyl)glutathione [extracellular space] + ADP(3-) [cytoplasm] + H+ [cytoplasm] + phosphate [cytoplasm]
   Genes: HGNC:56

237. Resistance-Nodulation-Cell Division (RND) TCDB:2.A.60.1.14 (r2495)
   S-(2,4-dinitrophenyl)glutathione [extracellular space] + dopaminium(1+) [cytoplasm] + hydrogencarbonate [extracellular space] ⇌ S-(2,4-dinitrophenyl)glutathione [cytoplasm] + dopaminium(1+) [extracellular space] + hydrogencarbonate [cytoplasm]
   Genes: HGNC:10956

238. folate transport by OATP (FOLOATPtc)
   folic acid [extracellular space] + hydrogencarbonate [cytoplasm] ⇌ folic acid [cytoplasm] + hydrogencarbonate [extracellular space]
   Genes: HGNC:10956 or HGNC:10959

239. folate transport via anion exchange (FOLt2)
   folic acid [extracellular space] + H2O [cytoplasm] ⇌ folic acid [cytoplasm] + H2O [extracellular space]
   Genes: HGNC:10937

240. folate transport by ABCA11 (FOLABCCte)
   ATP(4-) [cytoplasm] + folic acid [cytoplasm] + H2O [cytoplasm] → ADP(3-) [cytoplasm] + folic acid [extracellular space] + H+ [cytoplasm] + phosphate [cytoplasm]
   Genes: HGNC:14639 or HGNC:45 or HGNC:51 or HGNC:53 or HGNC:55 or HGNC:56 or HGNC:74

241. folate transport by OATS (FOLOAT2tc)
   folic acid [extracellular space] + sulfate [cytoplasm] ⇌ folic acid [cytoplasm] + sulfate [extracellular space]
   Genes: HGNC:10971 or HGNC:10972 or HGNC:18120

242. sulfate transport via oxalate countertransport (2:1) (SO4OXAtex2)
   oxalate(2-) [cytoplasm] + 2 sulfate [extracellular space] → oxalate(2-) [extracellular space] + 2 sulfate [cytoplasm]
   Genes: HGNC:14472

243. Histamine uniport (HISTAtu)
   histaminium [extracellular space] ⇌ histaminium [cytoplasm]
   Genes: HGNC:10966 or HGNC:10967 or HGNC:10969

244. Organic anion transporter 5 Utilized transport (r2341)
   leukotriene C4(2-) [extracellular space] ⇌ leukotriene C4(2-) [cytoplasm]
   Genes: HGNC:18057

245. leukotriene B4 transport (LEUKTRB4t)
   leukotriene B4(1-) [extracellular space] ⇌ leukotriene B4(1-) [cytoplasm]
   Genes: HGNC:18057

246. leukotriene A4 transport (LEUKTRA4t)
   leukotriene A4(1-) [extracellular space] ⇌ leukotriene A4(1-) [cytoplasm]
   Genes: HGNC:18057

247. bile acid intracellular transport (TCHOLAte)
   taurocholate [extracellular space] ⇌ taurocholate [cytoplasm]

248. phosphate transport in/out via Na+ symporter (PIt8)
   1.5 sodium(1+) [extracellular space] + phosphate [extracellular space] ⇌ 1.5 sodium(1+) [cytoplasm] + phosphate [cytoplasm]
   Genes: HGNC:10946 or HGNC:10947

249. Transport of 5-oxoprolinate (5OXPROt)
   5-oxoprolinate [extracellular space] + 2 sodium(1+) [extracellular space] ⇌ 5-oxoprolinate [cytoplasm] + 2 sodium(1+) [cytoplasm]

250. nicotinate transport by SMCT1 (NACSMCTte)
   sodium(1+) [extracellular space] + nicotinic acid [extracellular space] ⇌ sodium(1+) [cytoplasm] + nicotinic acid [cytoplasm]
   Genes: HGNC:19119

251. Serotonin uniport (SRTNtu)
   serotonin(1+) [extracellular space] ⇌ serotonin(1+) [cytoplasm]
   Genes: HGNC:10963 or HGNC:10966

252. serotonin transport by ENT4 (SRTNENT4tc)
   H+ [extracellular space] + serotonin(1+) [extracellular space] ⇌ H+ [cytoplasm] + serotonin(1+) [cytoplasm]
   Genes: HGNC:23097

253. Norepinephrine uniport (NRPPHRtu)
   noradrenaline [extracellular space] ⇌ noradrenaline [cytoplasm]
   Genes: HGNC:10967 or HGNC:10966 or HGNC:10966 or HGNC:10963

254. L-phenylalanine transport in via sodium symport (PHEt4)
   sodium(1+) [extracellular space] + L-phenylalanine [extracellular space] → sodium(1+) [cytoplasm] + L-phenylalanine [cytoplasm]
   Genes: HGNC:11047 or HGNC:11057 or HGNC:11060 or HGNC:11061 or HGNC:13447 or HGNC:13448 or (HGNC:13557 and HGNC:27960) or HGNC:14679 or (HGNC:27960 and HGNC:29437)

255. L-phenylalanine transport via diffusion (extracellular to cytosol) (PHEtec)
   L-phenylalanine [extracellular space] ⇌ L-phenylalanine [cytoplasm]
   Genes: HGNC:17027 or HGNC:23087 or HGNC:9225

256. Y+LAT2 Utilized transport (r1722)
   sodium(1+) [extracellular space] + L-phenylalanine [cytoplasm] + L-serine [extracellular space] → sodium(1+) [cytoplasm] + L-phenylalanine [extracellular space] + L-serine [cytoplasm]
   Genes: HGNC:11064

257. Y+LAT2 Utilized transport (r1765)
   sodium(1+) [extracellular space] + L-phenylalanine [extracellular space] + L-serine [cytoplasm] → sodium(1+) [cytoplasm] + L-phenylalanine [cytoplasm] + L-serine [extracellular space]
   Genes: HGNC:11064

258. Y+LAT2 Utilized transport (r1737)
   L-methionine [extracellular space] + sodium(1+) [extracellular space] + L-phenylalanine [cytoplasm] → L-methionine [cytoplasm] + sodium(1+) [cytoplasm] + L-phenylalanine [extracellular space]
   Genes: HGNC:11064

259. Y+LAT2 Utilized transport (r1720)
   L-methionine [cytoplasm] + sodium(1+) [extracellular space] + L-serine [extracellular space] → L-methionine [extracellular space] + sodium(1+) [cytoplasm] + L-serine [cytoplasm]
   Genes: HGNC:11064

260. Y+LAT2 Utilized transport (r1735)
   L-methionine [extracellular space] + sodium(1+) [extracellular space] + L-serine [cytoplasm] → L-methionine [cytoplasm] + sodium(1+) [cytoplasm] + L-serine [extracellular space]
   Genes: HGNC:11064

261. Y+LAT2 Utilized transport (r1751)
   L-methionine [cytoplasm] + sodium(1+) [extracellular space] + L-tryptophan [extracellular space] → L-methionine [extracellular space] + sodium(1+) [cytoplasm] + L-tryptophan [cytoplasm]
   Genes: HGNC:11064

262. Y+LAT2 Utilized transport (r1736)
   L-methionine [extracellular space] + sodium(1+) [extracellular space] + L-tryptophan [cytoplasm] → L-methionine [cytoplasm] + sodium(1+) [cytoplasm] + L-tryptophan [extracellular space]
   Genes: HGNC:11064

263. Y+LAT2 Utilized transport (r1766)
   L-methionine [cytoplasm] + sodium(1+) [extracellular space] + L-phenylalanine [extracellular space] → L-methionine [extracellular space] + sodium(1+) [cytoplasm] + L-phenylalanine [cytoplasm]
   Genes: HGNC:11064

264. Y+LAT2 Utilized transport (r1738)
   L-methionine [extracellular space] + sodium(1+) [extracellular space] + L-tyrosine [cytoplasm] → L-methionine [cytoplasm] + sodium(1+) [cytoplasm] + L-tyrosine [extracellular space]
   Genes: HGNC:11064

265. Y+LAT2 Utilized transport (r1781)
   L-methionine [cytoplasm] + sodium(1+) [extracellular space] + L-tyrosine [extracellular space] → L-methionine [extracellular space] + sodium(1+) [cytoplasm] + L-tyrosine [cytoplasm]
   Genes: HGNC:11064

266. Y+LAT2 Utilized transport (r1740)
   L-leucine [cytoplasm] + L-methionine [extracellular space] + sodium(1+) [extracellular space] → L-leucine [extracellular space] + L-methionine [cytoplasm] + sodium(1+) [cytoplasm]
   Genes: HGNC:11064

267. Y+LAT2 Utilized transport (r1810)
   L-leucine [extracellular space] + sodium(1+) [extracellular space] + L-serine [cytoplasm] → L-leucine [cytoplasm] + sodium(1+) [cytoplasm] + L-serine [extracellular space]
   Genes: HGNC:11064

268. Y+LAT2 Utilized transport (r1725)
   L-leucine [cytoplasm] + sodium(1+) [extracellular space] + L-serine [extracellular space] → L-leucine [extracellular space] + sodium(1+) [cytoplasm] + L-serine [cytoplasm]
   Genes: HGNC:11064

269. Y+LAT2 Utilized transport (r1811)
   L-leucine [extracellular space] + L-methionine [cytoplasm] + sodium(1+) [extracellular space] → L-leucine [cytoplasm] + L-methionine [extracellular space] + sodium(1+) [cytoplasm]
   Genes: HGNC:11064

270. Y+LAT2 Utilized transport (r1755)
   L-leucine [cytoplasm] + sodium(1+) [extracellular space] + L-tryptophan [extracellular space] → L-leucine [extracellular space] + sodium(1+) [cytoplasm] + L-tryptophan [cytoplasm]
   Genes: HGNC:11064

271. Y+LAT2 Utilized transport (r1812)
   L-leucine [extracellular space] + sodium(1+) [extracellular space] + L-tryptophan [cytoplasm] → L-leucine [cytoplasm] + sodium(1+) [cytoplasm] + L-tryptophan [extracellular space]
   Genes: HGNC:11064

272. Y+LAT2 Utilized transport (r1770)
   L-leucine [cytoplasm] + sodium(1+) [extracellular space] + L-phenylalanine [extracellular space] → L-leucine [extracellular space] + sodium(1+) [cytoplasm] + L-phenylalanine [cytoplasm]
   Genes: HGNC:11064

273. Y+LAT2 Utilized transport (r1813)
   L-leucine [extracellular space] + sodium(1+) [extracellular space] + L-phenylalanine [cytoplasm] → L-leucine [cytoplasm] + sodium(1+) [cytoplasm] + L-phenylalanine [extracellular space]
   Genes: HGNC:11064

274. Y+LAT2 Utilized transport (r1785)
   L-leucine [cytoplasm] + sodium(1+) [extracellular space] + L-tyrosine [extracellular space] → L-leucine [extracellular space] + sodium(1+) [cytoplasm] + L-tyrosine [cytoplasm]
   Genes: HGNC:11064

275. Y+LAT2 Utilized transport (r1814)
   L-leucine [extracellular space] + sodium(1+) [extracellular space] + L-tyrosine [cytoplasm] → L-leucine [cytoplasm] + sodium(1+) [cytoplasm] + L-tyrosine [extracellular space]
   Genes: HGNC:11064

276. Y+LAT2 Utilized transport (r1831)
   L-leucine [cytoplasm] + sodium(1+) [extracellular space] + L-proline [extracellular space] → L-leucine [extracellular space] + sodium(1+) [cytoplasm] + L-proline [cytoplasm]
   Genes: HGNC:11064

277. Y+LAT2 Utilized transport (r1816)
   L-leucine [extracellular space] + sodium(1+) [extracellular space] + L-proline [cytoplasm] → L-leucine [cytoplasm] + sodium(1+) [cytoplasm] + L-proline [extracellular space]
   Genes: HGNC:11064

278. Y+LAT2 Utilized transport (r1861)
   L-leucine [cytoplasm] + sodium(1+) [extracellular space] + L-valine [extracellular space] → L-leucine [extracellular space] + sodium(1+) [cytoplasm] + L-valine [cytoplasm]
   Genes: HGNC:11064

279. Y+LAT2 Utilized transport (r1818)
   L-leucine [extracellular space] + sodium(1+) [extracellular space] + L-valine [cytoplasm] → L-leucine [cytoplasm] + sodium(1+) [cytoplasm] + L-valine [extracellular space]
   Genes: HGNC:11064

280. Y+LAT2 Utilized transport (r1876)
   L-leucine [cytoplasm] + sodium(1+) [extracellular space] + L-threonine [extracellular space] → L-leucine [extracellular space] + sodium(1+) [cytoplasm] + L-threonine [cytoplasm]
   Genes: HGNC:11064

281. Y+LAT2 Utilized transport (r1819)
   L-leucine [extracellular space] + sodium(1+) [extracellular space] + L-threonine [cytoplasm] → L-leucine [cytoplasm] + sodium(1+) [cytoplasm] + L-threonine [extracellular space]
   Genes: HGNC:11064

282. Y+LAT2 Utilized transport (r1891)
   L-homoserine [extracellular space] + L-leucine [cytoplasm] + sodium(1+) [extracellular space] → L-homoserine [cytoplasm] + L-leucine [extracellular space] + sodium(1+) [cytoplasm]
   Genes: HGNC:11064

283. Y+LAT2 Utilized transport (r1730)
   L-homoserine [cytoplasm] + sodium(1+) [extracellular space] + L-serine [extracellular space] → L-homoserine [extracellular space] + sodium(1+) [cytoplasm] + L-serine [cytoplasm]
   Genes: HGNC:11064

284. Y+LAT2 Utilized transport (r1885)
   L-homoserine [extracellular space] + sodium(1+) [extracellular space] + L-serine [cytoplasm] → L-homoserine [cytoplasm] + sodium(1+) [cytoplasm] + L-serine [extracellular space]
   Genes: HGNC:11064

285. Y+LAT2 Utilized transport (r1745)
   L-homoserine [cytoplasm] + L-methionine [extracellular space] + sodium(1+) [extracellular space] → L-homoserine [extracellular space] + L-methionine [cytoplasm] + sodium(1+) [cytoplasm]
   Genes: HGNC:11064

286. Y+LAT2 Utilized transport (r1886)
   L-homoserine [extracellular space] + L-methionine [cytoplasm] + sodium(1+) [extracellular space] → L-homoserine [cytoplasm] + L-methionine [extracellular space] + sodium(1+) [cytoplasm]
   Genes: HGNC:11064

287. Y+LAT2 Utilized transport (r1760)
   L-homoserine [cytoplasm] + sodium(1+) [extracellular space] + L-tryptophan [extracellular space] → L-homoserine [extracellular space] + sodium(1+) [cytoplasm] + L-tryptophan [cytoplasm]
   Genes: HGNC:11064

288. Y+LAT2 Utilized transport (r1887)
   L-homoserine [extracellular space] + sodium(1+) [extracellular space] + L-tryptophan [cytoplasm] → L-homoserine [cytoplasm] + sodium(1+) [cytoplasm] + L-tryptophan [extracellular space]
   Genes: HGNC:11064